Organism: Mitsuokella jalaludinii DSM 13811
Category: Metabolite Pathway / Metabolic
Propagated by homology from SMP0246328

Summary
Benzoate, an environmental pollutant, is utilized by bacteria such as Aromatoleum aromaticum to yield energy and carbon. While the precise transport mechanisms remain under research, it is proposed that benzoate is transported across the cell membrane passively or actively via transport proteins such as permeases and porins. Benzoate is then converted to benzoyl-CoA by benzoate-CoA ligase. Benzoyl-CoA then undergoes further degradation, catalyzed by enzymes like benzoyl-CoA reductase, leading to the formation of intermediate cyclohexane compounds which are ultimately converted into central metabolites that can enter the citrate cycle for further energy generation

Pathway: Benzoate degradation I (SMP0646408)